A KEGG organism pathway
Organism: Mycobacterium cookii (Prokaryotes > Bacteria > Actinomycetota > Mycobacterium)
Projected from a reference pathway through KEGG orthologs, so not all of it need apply to this organism.

Reaction sequence 1
Step 1: Acetyl-[acyl-carrier protein] + Malonyl-[acyl-carrier protein] => Acetoacetyl-[acp]. Acetyl-[acyl-carrier protein] + Malonyl-[acyl-carrier protein] <=> Acetoacetyl-[acp] + CO2 + Acyl-carrier protein (R04355, EC 2.3.1.-). Catalysed by fatty acid synthase, bacteria type: fas (MCOO_15840).
Step 2: Acetoacetyl-[acp] => (3R)-3-Hydroxybutanoyl-[acyl-carrier protein]. (3R)-3-Hydroxybutanoyl-[acyl-carrier protein] + NADP+ <=> Acetoacetyl-[acp] + NADPH + H+ (R04533, EC 1.1.1.100, 2.3.1.-). Catalysed by 3-oxoacyl-[acyl-carrier protein] reductase: MCOO_07990, MCOO_08200, MCOO_08340, fabG2 (MCOO_16840), MCOO_24290, MCOO_24460, MCOO_26180, MCOO_27170, fabG4 (MCOO_36040), MCOO_47730, MCOO_48080; fatty acid synthase, bacteria type: fas.
Step 3: (3R)-3-Hydroxybutanoyl-[acyl-carrier protein] => But-2-enoyl-[acyl-carrier protein]. (3R)-3-Hydroxybutanoyl-[acyl-carrier protein] <=> But-2-enoyl-[acyl-carrier protein] + H2O (R04428, EC 2.3.1.-). Catalysed by fatty acid synthase, bacteria type: fas.
Step 4: But-2-enoyl-[acyl-carrier protein] => Butyryl-[acp]. Butyryl-[acp] + NAD+ <=> But-2-enoyl-[acyl-carrier protein] + NADH + H+ (R04429, EC 1.3.1.9, 2.3.1.-). Catalysed by enoyl-[acyl-carrier protein] reductase II: MCOO_23080; fatty acid synthase, bacteria type: fas.
Step 5: Butyryl-[acp] + Malonyl-[acyl-carrier protein] => 3-Oxohexanoyl-[acp]. Butyryl-[acp] + Malonyl-[acyl-carrier protein] <=> 3-Oxohexanoyl-[acp] + CO2 + Acyl-carrier protein (R04952, EC 2.3.1.-). Catalysed by fatty acid synthase, bacteria type: fas.
Step 6: 3-Oxohexanoyl-[acp] => (3R)-3-Hydroxyhexanoyl-[acyl-carrier protein]. (3R)-3-Hydroxyhexanoyl-[acyl-carrier protein] + NADP+ <=> 3-Oxohexanoyl-[acp] + NADPH + H+ (R04953, EC 1.1.1.100, 2.3.1.-). Catalysed by 3-oxoacyl-[acyl-carrier protein] reductase: MCOO_07990, MCOO_08200, MCOO_08340, fabG2, MCOO_24290, MCOO_24460, MCOO_26180, MCOO_27170, fabG4, MCOO_47730, MCOO_48080; fatty acid synthase, bacteria type: fas.
Step 7: (3R)-3-Hydroxyhexanoyl-[acyl-carrier protein] => trans-Hex-2-enoyl-[acp]. (3R)-3-Hydroxyhexanoyl-[acyl-carrier protein] <=> trans-Hex-2-enoyl-[acp] + H2O (R04954, EC 2.3.1.-). Catalysed by fatty acid synthase, bacteria type: fas.
Step 8: trans-Hex-2-enoyl-[acp] => Hexanoyl-[acp]. Hexanoyl-[acp] + NAD+ <=> trans-Hex-2-enoyl-[acp] + NADH + H+ (R04955, EC 1.3.1.9, 2.3.1.-). Catalysed by enoyl-[acyl-carrier protein] reductase II: MCOO_23080; fatty acid synthase, bacteria type: fas.
Step 9: Hexanoyl-[acp] + Malonyl-[acyl-carrier protein] => 3-Oxooctanoyl-[acp]. Hexanoyl-[acp] + Malonyl-[acyl-carrier protein] <=> 3-Oxooctanoyl-[acp] + CO2 + Acyl-carrier protein (R04957, EC 2.3.1.-). Catalysed by fatty acid synthase, bacteria type: fas.
Step 10: 3-Oxooctanoyl-[acp] => (3R)-3-Hydroxyoctanoyl-[acyl-carrier protein]. (3R)-3-Hydroxyoctanoyl-[acyl-carrier protein] + NADP+ <=> 3-Oxooctanoyl-[acp] + NADPH + H+ (R04536, EC 1.1.1.100, 2.3.1.-). Catalysed by 3-oxoacyl-[acyl-carrier protein] reductase: MCOO_07990, MCOO_08200, MCOO_08340, fabG2, MCOO_24290, MCOO_24460, MCOO_26180, MCOO_27170, fabG4, MCOO_47730, MCOO_48080; fatty acid synthase, bacteria type: fas.
Step 11: (3R)-3-Hydroxyoctanoyl-[acyl-carrier protein] => trans-Oct-2-enoyl-[acp]. (3R)-3-Hydroxyoctanoyl-[acyl-carrier protein] <=> trans-Oct-2-enoyl-[acp] + H2O (R04537, EC 2.3.1.-). Catalysed by fatty acid synthase, bacteria type: fas.
Step 12: trans-Oct-2-enoyl-[acp] => Octanoyl-[acp]. Octanoyl-[acp] + NAD+ <=> trans-Oct-2-enoyl-[acp] + NADH + H+ (R04958, EC 1.3.1.9, 2.3.1.-). Catalysed by enoyl-[acyl-carrier protein] reductase II: MCOO_23080; fatty acid synthase, bacteria type: fas.
Step 13: Octanoyl-[acp] + Malonyl-[acyl-carrier protein] => 3-Oxodecanoyl-[acp]. Octanoyl-[acp] + Malonyl-[acyl-carrier protein] <=> 3-Oxodecanoyl-[acp] + CO2 + Acyl-carrier protein (R04960, EC 2.3.1.-). Catalysed by fatty acid synthase, bacteria type: fas.
Step 14: 3-Oxodecanoyl-[acp] => (3R)-3-Hydroxydecanoyl-[acyl-carrier protein]. (3R)-3-Hydroxydecanoyl-[acyl-carrier protein] + NADP+ <=> 3-Oxodecanoyl-[acp] + NADPH (R04534, EC 1.1.1.100, 2.3.1.-). Catalysed by 3-oxoacyl-[acyl-carrier protein] reductase: MCOO_07990, MCOO_08200, MCOO_08340, fabG2, MCOO_24290, MCOO_24460, MCOO_26180, MCOO_27170, fabG4, MCOO_47730, MCOO_48080; fatty acid synthase, bacteria type: fas.
Step 15: (3R)-3-Hydroxydecanoyl-[acyl-carrier protein] => trans-Dec-2-enoyl-[acp]. (3R)-3-Hydroxydecanoyl-[acyl-carrier protein] <=> trans-Dec-2-enoyl-[acp] + H2O (R04535, EC 2.3.1.-). Catalysed by fatty acid synthase, bacteria type: fas.
Step 16: trans-Dec-2-enoyl-[acp] => Decanoyl-[acp]. Decanoyl-[acp] + NAD+ <=> trans-Dec-2-enoyl-[acp] + NADH + H+ (R04961, EC 1.3.1.9, 2.3.1.-). Catalysed by enoyl-[acyl-carrier protein] reductase II: MCOO_23080; fatty acid synthase, bacteria type: fas.
Step 17: Decanoyl-[acp] + Malonyl-[acyl-carrier protein] => 3-Oxododecanoyl-[acp]. Decanoyl-[acp] + Malonyl-[acyl-carrier protein] <=> 3-Oxododecanoyl-[acp] + CO2 + Acyl-carrier protein (R04963, EC 2.3.1.-). Catalysed by fatty acid synthase, bacteria type: fas.
Step 18: 3-Oxododecanoyl-[acp] => (3R)-3-Hydroxydodecanoyl-[acyl-carrier protein]. (3R)-3-Hydroxydodecanoyl-[acyl-carrier protein] + NADP+ <=> 3-Oxododecanoyl-[acp] + NADPH + H+ (R04964, EC 1.1.1.100, 2.3.1.-). Catalysed by 3-oxoacyl-[acyl-carrier protein] reductase: MCOO_07990, MCOO_08200, MCOO_08340, fabG2, MCOO_24290, MCOO_24460, MCOO_26180, MCOO_27170, fabG4, MCOO_47730, MCOO_48080; fatty acid synthase, bacteria type: fas.
Step 19: (3R)-3-Hydroxydodecanoyl-[acyl-carrier protein] => trans-Dodec-2-enoyl-[acp]. (3R)-3-Hydroxydodecanoyl-[acyl-carrier protein] <=> trans-Dodec-2-enoyl-[acp] + H2O (R04965, EC 2.3.1.-). Catalysed by fatty acid synthase, bacteria type: fas.
Step 20: trans-Dodec-2-enoyl-[acp] => Dodecanoyl-[acyl-carrier protein]. Dodecanoyl-[acyl-carrier protein] + NAD+ <=> trans-Dodec-2-enoyl-[acp] + NADH + H+ (R04724, EC 1.3.1.9, 2.3.1.-). Catalysed by enoyl-[acyl-carrier protein] reductase II: MCOO_23080; fatty acid synthase, bacteria type: fas.
Step 21: Dodecanoyl-[acyl-carrier protein] + Malonyl-[acyl-carrier protein] => 3-Oxotetradecanoyl-[acp]. Dodecanoyl-[acyl-carrier protein] + Malonyl-[acyl-carrier protein] <=> 3-Oxotetradecanoyl-[acp] + CO2 + Acyl-carrier protein (R04726, EC 2.3.1.-). Catalysed by fatty acid synthase, bacteria type: fas.
Step 22: 3-Oxotetradecanoyl-[acp] => (3R)-3-Hydroxytetradecanoyl-[acyl-carrier protein]. (3R)-3-Hydroxytetradecanoyl-[acyl-carrier protein] + NADP+ <=> 3-Oxotetradecanoyl-[acp] + NADPH + H+ (R04566, EC 1.1.1.100, 2.3.1.-). Catalysed by 3-oxoacyl-[acyl-carrier protein] reductase: MCOO_07990, MCOO_08200, MCOO_08340, fabG2, MCOO_24290, MCOO_24460, MCOO_26180, MCOO_27170, fabG4, MCOO_47730, MCOO_48080; fatty acid synthase, bacteria type: fas.
Step 23: (3R)-3-Hydroxytetradecanoyl-[acyl-carrier protein] => trans-Tetradec-2-enoyl-[acp]. (3R)-3-Hydroxytetradecanoyl-[acyl-carrier protein] <=> trans-Tetradec-2-enoyl-[acp] + H2O (R04568, EC 2.3.1.-). Catalysed by fatty acid synthase, bacteria type: fas.
Step 24: trans-Tetradec-2-enoyl-[acp] => Tetradecanoyl-[acp]. Tetradecanoyl-[acp] + NAD+ <=> trans-Tetradec-2-enoyl-[acp] + NADH + H+ (R04966, EC 1.3.1.9, 2.3.1.-). Catalysed by enoyl-[acyl-carrier protein] reductase II: MCOO_23080; fatty acid synthase, bacteria type: fas.
Step 25: Tetradecanoyl-[acp] + Malonyl-[acyl-carrier protein] => 3-Oxohexadecanoyl-[acp]. Tetradecanoyl-[acp] + Malonyl-[acyl-carrier protein] <=> 3-Oxohexadecanoyl-[acp] + CO2 + Acyl-carrier protein (R04968, EC 2.3.1.-). Catalysed by fatty acid synthase, bacteria type: fas.
Step 26: 3-Oxohexadecanoyl-[acp] => (3R)-3-Hydroxypalmitoyl-[acyl-carrier protein]. (3R)-3-Hydroxypalmitoyl-[acyl-carrier protein] + NADP+ <=> 3-Oxohexadecanoyl-[acp] + NADPH + H+ (R04543, EC 1.1.1.100, 2.3.1.-). Catalysed by 3-oxoacyl-[acyl-carrier protein] reductase: MCOO_07990, MCOO_08200, MCOO_08340, fabG2, MCOO_24290, MCOO_24460, MCOO_26180, MCOO_27170, fabG4, MCOO_47730, MCOO_48080; fatty acid synthase, bacteria type: fas.
Step 27: (3R)-3-Hydroxypalmitoyl-[acyl-carrier protein] => trans-Hexadec-2-enoyl-[acp]. (3R)-3-Hydroxypalmitoyl-[acyl-carrier protein] <=> trans-Hexadec-2-enoyl-[acp] + H2O (R04544, EC 2.3.1.-). Catalysed by fatty acid synthase, bacteria type: fas.
Step 28: trans-Hexadec-2-enoyl-[acp] => Hexadecanoyl-[acp]. Hexadecanoyl-[acp] + NAD+ <=> trans-Hexadec-2-enoyl-[acp] + NADH + H+ (R04969, EC 1.3.1.9, 2.3.1.-). Catalysed by enoyl-[acyl-carrier protein] reductase II: MCOO_23080; fatty acid synthase, bacteria type: fas.

Reaction sequence 2 (genes listed for only part of it)
Step 1: Palmitoyl-CoA => trans-Hexadec-2-enoyl-CoA. Palmitoyl-CoA + FAD <=> trans-Hexadec-2-enoyl-CoA + FADH2 (R01279, EC 1.3.3.6, 1.3.8.7, 1.3.8.8). Catalysed by acyl-CoA oxidase: MCOO_13690; acyl-CoA dehydrogenase: MCOO_08000, MCOO_09960, fadE13 (MCOO_22370), MCOO_24250, MCOO_24300, MCOO_29380, MCOO_29510, MCOO_31150, MCOO_33750, fadE1 (MCOO_34160), fadE2 (MCOO_34570), acd_2 (MCOO_46040), MCOO_46480, fadE23 (MCOO_46720); long-chain-acyl-CoA dehydrogenase: fadE20 (MCOO_02260), MCOO_37690.
Step 2: trans-Hexadec-2-enoyl-CoA <=> (S)-3-Hydroxyhexadecanoyl-CoA. (S)-3-Hydroxyhexadecanoyl-CoA <=> trans-Hexadec-2-enoyl-CoA + H2O (R04738, EC 4.2.1.17). Catalysed by enoyl-CoA hydratase: echA12_1 (MCOO_05210), echA14 (MCOO_15560), echA8 (MCOO_20740), echA17 (MCOO_48680); 3-hydroxyacyl-CoA dehydrogenase / enoyl-CoA hydratase / 3-hydroxybutyryl-CoA epimerase: MCOO_23660.
Step 3: (S)-3-Hydroxyhexadecanoyl-CoA <=> 3-Oxopalmitoyl-CoA. (S)-3-Hydroxyhexadecanoyl-CoA + NAD+ <=> 3-Oxopalmitoyl-CoA + NADH + H+ (R04737, EC 1.1.1.35). Catalysed by 3-hydroxyacyl-CoA dehydrogenase / enoyl-CoA hydratase / 3-hydroxybutyryl-CoA epimerase: MCOO_23660.
Step 4: 3-Oxopalmitoyl-CoA <=> Tetradecanoyl-CoA + Acetyl-CoA. Tetradecanoyl-CoA + Acetyl-CoA <=> CoA + 3-Oxopalmitoyl-CoA (R03991, EC 2.3.1.16). Catalysed by acetyl-CoA acyltransferase: MCOO_01310, fadA (MCOO_07980), MCOO_16590, MCOO_19840, MCOO_24260, ltp1 (MCOO_36750).
Step 5: Tetradecanoyl-CoA => trans-Tetradec-2-enoyl-CoA. Tetradecanoyl-CoA + FAD <=> trans-Tetradec-2-enoyl-CoA + FADH2 (R03990, EC 1.3.3.6, 1.3.8.7, 1.3.8.8). Catalysed by acyl-CoA oxidase: MCOO_13690; acyl-CoA dehydrogenase: MCOO_08000, MCOO_09960, fadE13, MCOO_24250, MCOO_24300, MCOO_29380, MCOO_29510, MCOO_31150, MCOO_33750, fadE1, fadE2, acd_2, MCOO_46480, fadE23; long-chain-acyl-CoA dehydrogenase: fadE20, MCOO_37690.
Step 6: trans-Tetradec-2-enoyl-CoA <=> (S)-3-Hydroxytetradecanoyl-CoA. (S)-3-Hydroxytetradecanoyl-CoA <=> trans-Tetradec-2-enoyl-CoA + H2O (R04740, EC 4.2.1.17). Catalysed by enoyl-CoA hydratase: echA12_1, echA14, echA8, echA17; 3-hydroxyacyl-CoA dehydrogenase / enoyl-CoA hydratase / 3-hydroxybutyryl-CoA epimerase: MCOO_23660.
Step 7: (S)-3-Hydroxytetradecanoyl-CoA <=> 3-Oxotetradecanoyl-CoA. (S)-3-Hydroxytetradecanoyl-CoA + NAD+ <=> 3-Oxotetradecanoyl-CoA + NADH (R04739, EC 1.1.1.35). Catalysed by 3-hydroxyacyl-CoA dehydrogenase / enoyl-CoA hydratase / 3-hydroxybutyryl-CoA epimerase: MCOO_23660.
Step 8: 3-Oxotetradecanoyl-CoA <=> Lauroyl-CoA + Acetyl-CoA. Lauroyl-CoA + Acetyl-CoA <=> CoA + 3-Oxotetradecanoyl-CoA (R03858, EC 2.3.1.16). Catalysed by acetyl-CoA acyltransferase: MCOO_01310, fadA, MCOO_16590, MCOO_19840, MCOO_24260, ltp1.
Step 9: Lauroyl-CoA => 2-trans-Dodecenoyl-CoA. Lauroyl-CoA + FAD <=> 2-trans-Dodecenoyl-CoA + FADH2 (R03857, EC 1.3.3.6, 1.3.8.7, 1.3.8.8). Catalysed by acyl-CoA oxidase: MCOO_13690; acyl-CoA dehydrogenase: MCOO_08000, MCOO_09960, fadE13, MCOO_24250, MCOO_24300, MCOO_29380, MCOO_29510, MCOO_31150, MCOO_33750, fadE1, fadE2, acd_2, MCOO_46480, fadE23; long-chain-acyl-CoA dehydrogenase: fadE20, MCOO_37690.
Step 10: 2-trans-Dodecenoyl-CoA <=> (S)-3-Hydroxydodecanoyl-CoA. (S)-3-Hydroxydodecanoyl-CoA <=> 2-trans-Dodecenoyl-CoA + H2O (R04170, EC 4.2.1.17). Catalysed by enoyl-CoA hydratase: echA12_1, echA14, echA8, echA17; 3-hydroxyacyl-CoA dehydrogenase / enoyl-CoA hydratase / 3-hydroxybutyryl-CoA epimerase: MCOO_23660.
Step 11: (S)-3-Hydroxydodecanoyl-CoA <=> 3-Oxododecanoyl-CoA. (S)-3-Hydroxydodecanoyl-CoA + NAD+ <=> 3-Oxododecanoyl-CoA + NADH + H+ (R04741, EC 1.1.1.35). Catalysed by 3-hydroxyacyl-CoA dehydrogenase / enoyl-CoA hydratase / 3-hydroxybutyryl-CoA epimerase: MCOO_23660.
Step 12: 3-Oxododecanoyl-CoA <=> Decanoyl-CoA + Acetyl-CoA. Decanoyl-CoA + Acetyl-CoA <=> CoA + 3-Oxododecanoyl-CoA (R04742, EC 2.3.1.16). Catalysed by acetyl-CoA acyltransferase: MCOO_01310, fadA, MCOO_16590, MCOO_19840, MCOO_24260, ltp1.
Step 13: Decanoyl-CoA => trans-Dec-2-enoyl-CoA. Decanoyl-CoA + FAD <=> trans-Dec-2-enoyl-CoA + FADH2 (R04754, EC 1.3.3.6, 1.3.8.7, 1.3.8.8). Catalysed by acyl-CoA oxidase: MCOO_13690; acyl-CoA dehydrogenase: MCOO_08000, MCOO_09960, fadE13, MCOO_24250, MCOO_24300, MCOO_29380, MCOO_29510, MCOO_31150, MCOO_33750, fadE1, fadE2, acd_2, MCOO_46480, fadE23; long-chain-acyl-CoA dehydrogenase: fadE20, MCOO_37690.
Step 14: trans-Dec-2-enoyl-CoA <=> (S)-Hydroxydecanoyl-CoA. (S)-Hydroxydecanoyl-CoA <=> trans-Dec-2-enoyl-CoA + H2O (R04744, EC 4.2.1.17). Catalysed by enoyl-CoA hydratase: echA12_1, echA14, echA8, echA17; 3-hydroxyacyl-CoA dehydrogenase / enoyl-CoA hydratase / 3-hydroxybutyryl-CoA epimerase: MCOO_23660.
Step 15: (S)-Hydroxydecanoyl-CoA <=> 3-Oxodecanoyl-CoA. Reaction R04743. No gene is listed for this step.
Step 16: 3-Oxodecanoyl-CoA <=> Octanoyl-CoA + Acetyl-CoA. Octanoyl-CoA + Acetyl-CoA <=> CoA + 3-Oxodecanoyl-CoA (R03778, EC 2.3.1.16). Catalysed by acetyl-CoA acyltransferase: MCOO_01310, fadA, MCOO_16590, MCOO_19840, MCOO_24260, ltp1.
Step 17: Octanoyl-CoA => trans-Oct-2-enoyl-CoA. Octanoyl-CoA + FAD <=> trans-Oct-2-enoyl-CoA + FADH2 (R03777, EC 1.3.3.6, 1.3.8.7, 1.3.8.8). Catalysed by acyl-CoA oxidase: MCOO_13690; acyl-CoA dehydrogenase: MCOO_08000, MCOO_09960, fadE13, MCOO_24250, MCOO_24300, MCOO_29380, MCOO_29510, MCOO_31150, MCOO_33750, fadE1, fadE2, acd_2, MCOO_46480, fadE23; long-chain-acyl-CoA dehydrogenase: fadE20, MCOO_37690.
Step 18: trans-Oct-2-enoyl-CoA <=> (S)-3-Hydroxyoctanoyl-CoA. (S)-3-Hydroxyoctanoyl-CoA <=> trans-Oct-2-enoyl-CoA + H2O (R04746, EC 4.2.1.17). Catalysed by enoyl-CoA hydratase: echA12_1, echA14, echA8, echA17; 3-hydroxyacyl-CoA dehydrogenase / enoyl-CoA hydratase / 3-hydroxybutyryl-CoA epimerase: MCOO_23660.
Step 19: (S)-3-Hydroxyoctanoyl-CoA <=> 3-Oxooctanoyl-CoA. (S)-3-Hydroxyoctanoyl-CoA + NAD+ <=> 3-Oxooctanoyl-CoA + NADH + H+ (R04745, EC 1.1.1.35). Catalysed by 3-hydroxyacyl-CoA dehydrogenase / enoyl-CoA hydratase / 3-hydroxybutyryl-CoA epimerase: MCOO_23660.
Step 20: 3-Oxooctanoyl-CoA <=> Hexanoyl-CoA + Acetyl-CoA. Hexanoyl-CoA + Acetyl-CoA <=> CoA + 3-Oxooctanoyl-CoA (R04747, EC 2.3.1.16). Catalysed by acetyl-CoA acyltransferase: MCOO_01310, fadA, MCOO_16590, MCOO_19840, MCOO_24260, ltp1.
Step 21: Hexanoyl-CoA => trans-Hex-2-enoyl-CoA. Hexanoyl-CoA + FAD <=> trans-Hex-2-enoyl-CoA + FADH2 (R04751, EC 1.3.3.6, 1.3.8.7, 1.3.8.8). Catalysed by acyl-CoA oxidase: MCOO_13690; acyl-CoA dehydrogenase: MCOO_08000, MCOO_09960, fadE13, MCOO_24250, MCOO_24300, MCOO_29380, MCOO_29510, MCOO_31150, MCOO_33750, fadE1, fadE2, acd_2, MCOO_46480, fadE23; long-chain-acyl-CoA dehydrogenase: fadE20, MCOO_37690.
Step 22: trans-Hex-2-enoyl-CoA <=> (S)-Hydroxyhexanoyl-CoA. (S)-Hydroxyhexanoyl-CoA <=> trans-Hex-2-enoyl-CoA + H2O (R04749, EC 4.2.1.17). Catalysed by enoyl-CoA hydratase: echA12_1, echA14, echA8, echA17; 3-hydroxyacyl-CoA dehydrogenase / enoyl-CoA hydratase / 3-hydroxybutyryl-CoA epimerase: MCOO_23660.
Step 23: (S)-Hydroxyhexanoyl-CoA <=> 3-Oxohexanoyl-CoA. (S)-Hydroxyhexanoyl-CoA + NAD+ <=> 3-Oxohexanoyl-CoA + NADH + H+ (R04748, EC 1.1.1.35). Catalysed by 3-hydroxyacyl-CoA dehydrogenase / enoyl-CoA hydratase / 3-hydroxybutyryl-CoA epimerase: MCOO_23660.
Step 24: 3-Oxohexanoyl-CoA <=> Butanoyl-CoA + Acetyl-CoA. Acetyl-CoA + Butanoyl-CoA <=> CoA + 3-Oxohexanoyl-CoA (R01177, EC 2.3.1.16, 2.3.1.9). Catalysed by acetyl-CoA C-acetyltransferase: MCOO_09220, MCOO_09850, MCOO_16830, fadA4 (MCOO_17160), fadA3 (MCOO_20700), MCOO_22540, MCOO_23110, MCOO_23670, MCOO_26680, MCOO_26970, fadA6 (MCOO_27150), MCOO_36050; acetyl-CoA acyltransferase: MCOO_01310, fadA, MCOO_16590, MCOO_19840, MCOO_24260, ltp1.
Step 25: Butanoyl-CoA <=> Crotonoyl-CoA. Butanoyl-CoA + FAD <=> FADH2 + Crotonoyl-CoA (R01175, EC 1.3.3.6, 1.3.8.7). Catalysed by acyl-CoA oxidase: MCOO_13690; acyl-CoA dehydrogenase: MCOO_08000, MCOO_09960, fadE13, MCOO_24250, MCOO_24300, MCOO_29380, MCOO_29510, MCOO_31150, MCOO_33750, fadE1, fadE2, acd_2, MCOO_46480, fadE23.
Step 26: Crotonoyl-CoA <=> (S)-3-Hydroxybutanoyl-CoA. (S)-3-Hydroxybutanoyl-CoA <=> Crotonoyl-CoA + H2O (R03026, EC 4.2.1.17). Catalysed by enoyl-CoA hydratase: echA12_1, echA14, echA8, echA17; 3-hydroxyacyl-CoA dehydrogenase / enoyl-CoA hydratase / 3-hydroxybutyryl-CoA epimerase: MCOO_23660.
Step 27: (S)-3-Hydroxybutanoyl-CoA <=> Acetoacetyl-CoA. (S)-3-Hydroxybutanoyl-CoA + NAD+ <=> Acetoacetyl-CoA + NADH + H+ (R01975, EC 1.1.1.35). Catalysed by 3-hydroxyacyl-CoA dehydrogenase / enoyl-CoA hydratase / 3-hydroxybutyryl-CoA epimerase: MCOO_23660.
Step 28: Acetoacetyl-CoA <=> Acetyl-CoA. 2 Acetyl-CoA <=> CoA + Acetoacetyl-CoA (R00238, EC 2.3.1.16, 2.3.1.9). Catalysed by acetyl-CoA C-acetyltransferase: MCOO_09220, MCOO_09850, MCOO_16830, fadA4, fadA3, MCOO_22540, MCOO_23110, MCOO_23670, MCOO_26680, MCOO_26970, fadA6, MCOO_36050; acetyl-CoA acyltransferase: MCOO_01310, fadA, MCOO_16590, MCOO_19840, MCOO_24260, ltp1.

Reaction sequence 3
Step 1: Acetyl-CoA => Malonyl-CoA. ATP + Acetyl-CoA + HCO3- <=> ADP + Orthophosphate + Malonyl-CoA (R00742, EC 6.4.1.2). Catalysed by acetyl-CoA carboxylase biotin carboxyl carrier protein: MCOO_45190; acetyl-CoA/propionyl-CoA/long-chain acyl-CoA carboxylase, biotin carboxylase, biotin carboxyl carrier protein: MCOO_44310; acetyl-CoA/propionyl-CoA carboxylase carboxyl transferase subunit: accD6 (MCOO_12840).
Step 2: Malonyl-CoA => Malonyl-[acyl-carrier protein]. Malonyl-CoA + Acyl-carrier protein <=> CoA + Malonyl-[acyl-carrier protein] (R01626, EC 2.3.1.39, 2.3.1.-). Catalysed by [acyl-carrier-protein] S-malonyltransferase: fabD (MCOO_12800); fatty acid synthase, bacteria type: fas.
Step 3: From the substrate of step 1: Acetyl-CoA => Acetyl-[acyl-carrier protein]. Acetyl-CoA + Acyl-carrier protein <=> CoA + Acetyl-[acyl-carrier protein] (R01624, EC 2.3.1.-). Catalysed by fatty acid synthase, bacteria type: fas.
Step 4: Acetyl-[acyl-carrier protein] + Malonyl-[acyl-carrier protein] => Acetoacetyl-[acp]. Reaction R04355 (fas), as in step 1 of reaction sequence 1.
Alternative to steps 3-4: Acetyl-CoA + Malonyl-[acyl-carrier protein] => Acetoacetyl-[acp]. Acetyl-CoA + Malonyl-[acyl-carrier protein] <=> Acetoacetyl-[acp] + CoA + CO2 (R10707, EC 2.3.1.180). Catalysed by 3-oxoacyl-[acyl-carrier-protein] synthase III: MCOO_35530, MCOO_35540, MCOO_42380.

Further reactions
(6Z,9Z,12Z,15Z,18Z,21Z)-Tetracosahexaenoyl-CoA => (2E,6Z,9Z,12Z,15Z,18Z,21Z)-Tetracosaheptaenoyl-CoA. (6Z,9Z,12Z,15Z,18Z,21Z)-Tetracosahexaenoyl-CoA + Oxygen <=> (2E,6Z,9Z,12Z,15Z,18Z,21Z)-Tetracosaheptaenoyl-CoA + Hydrogen peroxide (R07934, EC 1.3.3.6). Catalysed by acyl-CoA oxidase: MCOO_13690.
(6Z,9Z,12Z,15Z,18Z)-Tetracosapentaenoyl-CoA => (2E,6Z,9Z,12Z,15Z,18Z)-Tetracosahexaenoyl-CoA. (6Z,9Z,12Z,15Z,18Z)-Tetracosapentaenoyl-CoA + Oxygen <=> (2E,6Z,9Z,12Z,15Z,18Z)-Tetracosahexaenoyl-CoA + Hydrogen peroxide (R07950, EC 1.3.3.6). Catalysed by acyl-CoA oxidase: MCOO_13690.
Hexadecanoic acid => Palmitoyl-CoA. ATP + Hexadecanoic acid + CoA <=> AMP + Palmitoyl-CoA + Diphosphate (R01280, EC 6.2.1.3). Catalysed by long-chain-fatty-acid---CoA ligase: fadD15 (MCOO_11930), MCOO_19290, MCOO_24760, MCOO_33600, fadD (MCOO_45080), MCOO_47020, MCOO_47080.
Hexadecanoyl-[acp] => 3-Oxostearoyl-[acp]. Hexadecanoyl-[acp] + Malonyl-[acyl-carrier protein] <=> 3-Oxostearoyl-[acp] + Acyl-carrier protein + CO2 (R07762, EC 2.3.1.-). Catalysed by fatty acid synthase, bacteria type: fas.
3-Oxostearoyl-[acp] => (3R)-3-Hydroxyoctadecanoyl-[acyl-carrier protein]. 3-Oxostearoyl-[acp] + NADPH + H+ <=> (3R)-3-Hydroxyoctadecanoyl-[acyl-carrier protein] + NADP+ (R07763, EC 1.1.1.100, 2.3.1.-). Catalysed by 3-oxoacyl-[acyl-carrier protein] reductase: MCOO_07990, MCOO_08200, MCOO_08340, fabG2, MCOO_24290, MCOO_24460, MCOO_26180, MCOO_27170, fabG4, MCOO_47730, MCOO_48080; fatty acid synthase, bacteria type: fas.
(3R)-3-Hydroxyoctadecanoyl-[acyl-carrier protein] => (2E)-Octadecenoyl-[acp]. (3R)-3-Hydroxyoctadecanoyl-[acyl-carrier protein] <=> (2E)-Octadecenoyl-[acp] + H2O (R07764, EC 2.3.1.-). Catalysed by fatty acid synthase, bacteria type: fas.
(2E)-Octadecenoyl-[acp] => Octadecanoyl-[acyl-carrier protein]. (2E)-Octadecenoyl-[acp] + NADH + H+ <=> Octadecanoyl-[acyl-carrier protein] + NAD+ (R07765, EC 1.3.1.9, 2.3.1.-). Catalysed by enoyl-[acyl-carrier protein] reductase II: MCOO_23080; fatty acid synthase, bacteria type: fas.
Links Octadecanoyl-[acyl-carrier protein] and Oleoyl-[acyl-carrier protein]. Octadecanoyl-[acyl-carrier protein] + 2 Reduced ferredoxin + Oxygen + 2 H+ <=> Oleoyl-[acyl-carrier protein] + 2 Oxidized ferredoxin + 2 H2O (R03370, EC 1.14.19.2). Catalysed by acyl-[acyl-carrier protein] desaturase: MCOO_13540, desA1 (MCOO_24990); acyl-[acyl-carrier protein] desaturase: desA2 (MCOO_20490).
Hexadecanoyl-[acp] => Palmitoyl-CoA. Hexadecanoyl-[acp] + CoA <=> Palmitoyl-CoA + Acyl-carrier protein (R10700, EC 2.3.1.-). Catalysed by fatty acid synthase, bacteria type: fas.
Links Stearoyl-CoA and Oleoyl-CoA. Stearoyl-CoA + 2 Ferrocytochrome b5 + Oxygen + 2 H+ <=> Oleoyl-CoA + 2 Ferricytochrome b5 + 2 H2O (R02222, EC 1.14.19.1). Catalysed by stearoyl-CoA desaturase (Delta-9 desaturase): MCOO_21190, MCOO_24890, MCOO_24900.
Links Stearoyl-CoA and Oleoyl-CoA. Stearoyl-CoA + NADPH + H+ + Oxygen <=> Oleoyl-CoA + NADP+ + 2 H2O (R12048, EC 1.14.19.-). Catalysed by NADPH-dependent stearoyl-CoA 9-desaturase: desA3 (MCOO_04110), MCOO_05740, MCOO_32530, MCOO_34240, MCOO_35450, MCOO_44920; stearoyl-CoA 9-desaturase NADPH oxidoreductase: MCOO_04120, MCOO_34230, MCOO_44910.

The pathway described above: Fatty acid metabolism - Mycobacterium cookii
KEGG pathway mcoo01212
Class: Pathway map

Modules complete in this genome
beta-Oxidation, acyl-CoA synthesis (M00086)
Fatty acid biosynthesis, initiation (M00082)
Fatty acid biosynthesis, elongation (M00083)
beta-Oxidation (M00087)

Related pathways
Citrate cycle (TCA cycle)
